Starch and sucrose metabolism in an organism or community that the file does not name
Subsystem of SRR9205940.asm1 (Gibbons-Lab/2021_microbiome_course_data), a genome-scale metabolic model of an organism or community that the file does not name. It holds 9 reactions and 6 genes.
The model file names no subsystems; reactions are grouped by the subsystem or pathway that their identifiers have in BiGG, VMH, KEGG or MetaCyc, so a group may be only a fragment of its pathway.

1. Beta-glucosidase (BGLA), EC 3.2.1.21, 3.2.1.74
   Cellobiose + H2O <=> 2 D-Glucose  (cytosol)
   Genes: k141_25_19 or k141_31_62

2. Maltose 6  phosphate glucosidase (MAL6PG), EC 3.2.1.122
   H2O + Maltose 6'-phosphate <=> D-Glucose 6-phosphate + D-Glucose  (cytosol)

3. Beta-glucoside kinase (BGLK)
   ATP + Cellobiose + H2O => ADP + D-Glucose 6-phosphate + D-Glucose + H+  (cytosol)
   Genes: k141_17_46

4. RXN-12960 (MAK)
   ATP + Maltose <=> ADP + H+ + Alpha-maltose 1-phosphate  (cytosol)
   Genes: k141_73_87

5. Maltosyltransferase  4 units specific (MALTT)
   2 Alpha-maltose 1-phosphate => Glycogen 4 units linear glucan + 2 Phosphate  (cytosol)

6. Glycogen phosphorylase  4 units (GLCP3)
   Glycogen 4 units linear glucan + 4 Phosphate => 4 D-Glucose 1-phosphate  (cytosol)

7. Alpha glucosidase (MALT), EC 3.2.1.20
   H2O + Maltose => 2 D-Glucose  (cytosol)
   Genes: k141_73_87

8. Maltose phosphorylase (MPL), EC 2.4.1.8
   Maltose + Phosphate => Beta D Glucose 1 phosphate + D-Glucose  (cytosol)
   Genes: k141_82_62

9. PGMT_2
   Beta D Glucose 1 phosphate => D-Glucose 6-phosphate  (cytosol)
   Genes: k141_88_30